Lactobacillus crispatus 2029 (Tjmoutinho/Lactobacillus): Terpenoid backbone biosynthesis
Organism: Lactobacillus crispatus 2029
9 reactions and 9 genes.
The model file names no subsystems; reactions are grouped by the subsystem or pathway that their identifiers have in BiGG, VMH, KEGG or MetaCyc, so a group may be only a fragment of its pathway.

1. (R)-Mevalonate:NADP+ oxidoreductase (CoA acylating), EC 1.1.1.34
   2 NADPH + 2 H+ + HMG-CoA => 2 NADP + CoA + Mevalonic acid  (cytosol)

2. ATP:(R)-mevalonate 5-phosphotransferase, EC 2.7.1.36
   ATP + Mevalonic acid <=> ADP + H+ + 5-phosphomevalonate  (cytosol)
   Genes: (1381118_._3_._peg_._2436 or 1381118_._3_._peg_._2437) or 1381118_._3_._peg_._453

3. ATP:(R)-5-phosphomevalonate phosphotransferase, EC 2.7.4.2
   ATP + H+ + 5-phosphomevalonate <=> ADP + 5-diphosphomevalonate  (cytosol)
   Genes: 1381118_._3_._peg_._2433

4. ATP:(R)-5-diphosphomevalonate carboxy-lyase (adding ATP; isopentenyl-diphosphate-forming), EC 4.1.1.33
   ATP + 5-diphosphomevalonate => ADP + Phosphate + CO2 + Isopentenyldiphosphate  (cytosol)
   Genes: 1381118_._3_._peg_._2434 or 1381118_._3_._peg_._2435

5. Isopentenyl-diphosphate delta3-delta2-isomerase, EC 5.3.3.2
   Isopentenyldiphosphate <=> DMAPP  (cytosol)
   Genes: 1381118_._3_._peg_._2432

6. Dimethylallyl-diphosphate:isopentenyl-diphosphate, EC 2.5.1.1
   Isopentenyldiphosphate + DMAPP => PPi + H+ + Geranyldiphosphate  (cytosol)
   Genes: 1381118_._3_._peg_._43

7. Geranyl-diphosphate:isopentenyl-diphosphate geranyltrans-transferase, EC 2.5.1.10
   Isopentenyldiphosphate + Geranyldiphosphate => PPi + H+ + Farnesyldiphosphate  (cytosol)
   Genes: 1381118_._3_._peg_._43 or 1381118_._3_._peg_._43

8. Undecaprenyl diphosphate synthase, EC 2.5.1.31
   8 Isopentenyldiphosphate + Farnesyldiphosphate <=> 8 PPi + 8 H+ + Bactoprenyl diphosphate  (cytosol)
   Genes: 1381118_._3_._peg_._974

9. (2E,6E)-farnesyl-diphosphate:isopentenyl-diphosphate farnesyltranstransferase (adding 3 isopentenyl units), EC 2.5.1.83
   3 Isopentenyldiphosphate + Farnesyldiphosphate => 3 PPi + 3 H+ + all-trans-Hexaprenyl diphosphate  (cytosol)

Genes: 1381118_._3_._peg_._2432, 1381118_._3_._peg_._2434, 1381118_._3_._peg_._2435, 1381118_._3_._peg_._2436, 1381118_._3_._peg_._2437, 1381118_._3_._peg_._453, 1381118_._3_._peg_._43, 1381118_._3_._peg_._2433, 1381118_._3_._peg_._974